One subsystem of AGORA2 Escherichia coli STEC 7v, a genome-scale metabolic model of Escherichia coli STEC 7v, version 2.01: 16 reactions and 9 genes.

1. 1-deoxy-D-xylulose 5-phosphate synthase, EC 4.1.3.37
   Glyceraldehyde 3-phosphate + H+ + Pyruvate => CO2 + 1-deoxy-D-xylulose 5-phosphate  (cytosol)
   Genes: 754082.3.516.peg

2. 1-deoxy-D-xylulose reductoisomerase, reversible, EC 1.1.1.267
   1-deoxy-D-xylulose 5-phosphate + H+ + NADPH <=> 2-C-methyl-D-erythritol 4-phosphate + NADP+  (cytosol)
   Genes: ECSTEC7V_RS01005

3. 2-C-methyl-D-erythritol 4-phosphate cytidylyltransferase, EC 2.7.7.60
   2-C-methyl-D-erythritol 4-phosphate + CTP + H+ => 4-(cytidine 5-diphospho)-2-C-methyl-D-erythritol + Diphosphate  (cytosol)
   Genes: ECSTEC7V_RS16710

4. 4-(cytidine 5-diphospho)-2-C-methyl-D-erythritol kinase, EC 2.7.1.148
   4-(cytidine 5-diphospho)-2-C-methyl-D-erythritol + ATP => 2-phospho-4-(cytidine 5-diphospho)-2-C-methyl-D-erythritol + ADP + H+  (cytosol)
   Genes: ECSTEC7V_RS06775

5. 2-C-methyl-D-erythritol 2,4-cyclodiphosphate synthase, EC 4.6.1.12
   2-phospho-4-(cytidine 5-diphospho)-2-C-methyl-D-erythritol => 2-C-methyl-D-erythritol 2,4-cyclodiphosphate + CMP  (cytosol)
   Genes: ECSTEC7V_RS16705

6. 2C-methyl-D-erythritol 2,4 cyclodiphosphate dehydratase, EC 1.17.7.1
   2-C-methyl-D-erythritol 2,4-cyclodiphosphate + NADH => 1-hydroxy-2-methyl-2-(E)-butenyl 4-diphosphate + H2O + NAD+  (cytosol)
   Genes: ECSTEC7V_RS15430

7. 1-hydroxy-2-methyl-2-(E)-butenyl 4-diphosphate reductase (dmpp), EC 1.17.1.2
   1-hydroxy-2-methyl-2-(E)-butenyl 4-diphosphate + H+ + NADH => Dimethylallyl diphosphate + H2O + NAD+  (cytosol)
   Genes: ECSTEC7V_RS00265

8. 4-hydroxy-3-methylbut-2-enyl diphosphate reductase (NADP), reversible, EC 1.17.1.2
   1-hydroxy-2-methyl-2-(E)-butenyl 4-diphosphate + H+ + NADPH <=> Dimethylallyl diphosphate + H2O + NADP+  (cytosol)
   Genes: ECSTEC7V_RS00265

9. 1-hydroxy-2-methyl-2-(E)-butenyl 4-diphosphate reductase (ipdp), EC 1.17.1.2
   1-hydroxy-2-methyl-2-(E)-butenyl 4-diphosphate + H+ + NADH => H2O + Isopentenyl diphosphate + NAD+  (cytosol)
   Genes: ECSTEC7V_RS00265

10. geranylgeranyltranstransferase, EC 2.5.1.81
   2-trans,6-trans,10-trans-geranylgeranyl diphosphate(3-) + Isopentenyl diphosphate => all-trans-Pentaprenyl diphosphate + Diphosphate  (cytosol)
   Genes: ECSTEC7V_RS19155

11. trans-pentaprenyltranstransferase, EC 2.5.1.90
   Isopentenyl diphosphate + all-trans-Pentaprenyl diphosphate => all-trans-Hexaprenyl diphosphate + Diphosphate  (cytosol)
   Genes: ECSTEC7V_RS19155

12. trans-hexaprenyltranstransferase, EC 2.5.1.30
   all-trans-Hexaprenyl diphosphate + Isopentenyl diphosphate => all-trans-Heptaprenyl diphosphate + Diphosphate  (cytosol)
   Genes: ECSTEC7V_RS19155

13. all-trans-Heptaprenyltransferase, EC 2.5.1.90
   all-trans-Heptaprenyl diphosphate + Isopentenyl diphosphate => all-trans-Octaprenyl diphosphate + Diphosphate  (cytosol)
   Genes: ECSTEC7V_RS19155

14. prenyl transferase, EC 2.5.1.30
   Farnesyl diphosphate + 4 Isopentenyl diphosphate => all-trans-Heptaprenyl diphosphate + 4 Diphosphate  (cytosol)

15. isopentenyl-diphosphateNAD(P)+ oxidoreductase, EC 1.17.1.2
   1-hydroxy-2-methyl-2-(E)-butenyl 4-diphosphate + H+ + NADPH => H2O + Isopentenyl diphosphate + NADP+  (cytosol)
   Genes: ECSTEC7V_RS00265

16. solanesyl-diphosphate:4-hydroxybenzoate nonaprenyltransferase
   4-hydroxybenzoate + all-trans-Nonaprenyl diphosphate; solanesyl diphosphate <=> Nonaprenyl-4-hydroxybenzoate + Diphosphate  (cytosol)
   Genes: ECSTEC7V_RS23910

Subsystem: Terpenoid backbone biosynthesis